Nitrogen cycle - Bacillus sp. YP1
KEGG pathway bacy01310
Organism: Bacillus sp. YP1 (Prokaryotes > Bacteria > Bacilli > Bacillus)
Genes are placed on KEGG's reference pathway by orthology. The organism may not use every step.
Class: Pathway map

[Assimilatory nitrate reduction, nitrate => ammonia (module M00531, complete in this genome)]
1) Nitrate => Nitrite. Nitrite + Acceptor + H2O <=> Nitrate + Reduced acceptor (R00798, EC 1.7.99.-). Catalysed by nitrate reductase / nitrite oxidoreductase, alpha subunit: narZ (QF06_17050); nitrate reductase / nitrite oxidoreductase, beta subunit: narH (QF06_17045); assimilatory nitrate reductase catalytic subunit: QF06_00610; nitrate reductase gamma subunit: QF06_17035.
2) Nitrite => Ammonia. Ammonia + 3 NAD+ + 2 H2O <=> Nitrite + 3 NADH + 3 H+ (R00787, EC 1.7.1.4). Catalysed by nitrite reductase [NAD(P)H] small subunit: QF06_00600; nitrite reductase [NAD(P)H] large subunit: QF06_00605, QF06_00615. Alternatively: Ammonia + 3 NADP+ + 2 H2O <=> Nitrite + 3 NADPH + 3 H+ (R00789, EC 1.7.1.4). Catalysed by nitrite reductase [NAD(P)H] small subunit: QF06_00600; nitrite reductase [NAD(P)H] large subunit: QF06_00605, QF06_00615.

[Further reactions]
Nitrate => Nitrite. Nitrate + Hydroquinone <=> Nitrite + Quinone + H2O (R09497, EC 1.7.5.1). Catalysed by nitrate reductase / nitrite oxidoreductase, alpha subunit: narZ; nitrate reductase / nitrite oxidoreductase, beta subunit: narH; nitrate reductase gamma subunit: QF06_17035.

[Modules complete in this genome]
Assimilatory nitrate reduction, nitrate => ammonia (M00531)
